Path2Models BMID000000140355: Glycolysis / Gluconeogenesis
Organism: Escherichia coli (strain SMS-3-5 / SECEC)
46 reactions and 104 genes.
The model assigns no subsystems; reactions are grouped by the KEGG pathway of their KEGG reaction, so a group may be only a fragment of its pathway. Arrows are two-way because the pipeline did not curate directions.

- D-fructofuranose 1,6-bisphosphate(4-) <-> D-glyceraldehyde 3-phosphate + glycerone phosphate in the intracellular. D-fructose-1,6-bisphosphate D-glyceraldehyde-3-phosphate-lyase (glycerone-phosphate-forming) (EC 4.1.2.13), encoded by EcSMS35_0967 or EcSMS35_3062 or EcSMS35_3993 or EcSMS35_3994 or MetaCyc_GHHB_1416_MONOMER or MetaCyc_GHHB_1653_MONOMER or MetaCyc_GHHB_2397_MONOMER or MetaCyc_GHHB_3768_MONOMER or MetaCyc_GHHB_965_MONOMER or MetaCyc_GHHB_3059_MONOMER or MetaCyc_GHHB_3990_MONOMER.
- H(+) + NADH(2-) + 3-phosphonato-D-glyceroyl phosphate(4-) <-> D-glyceraldehyde 3-phosphate + NAD(+) + phosphate in the intracellular. D-glyceraldehyde-3-phosphate:NAD+ oxidoreductase (phosphorylating) (EC 1.2.1.12, 1.2.1.13, 1.2.1.59), encoded by EcSMS35_1412 or EcSMS35_1756 or MetaCyc_GHHB_1410_MONOMER or MetaCyc_GHHB_1754_MONOMER.
- glycerone phosphate <-> D-glyceraldehyde 3-phosphate in the intracellular. D-glyceraldehyde-3-phosphate aldose-ketose-isomerase (EC 5.3.1.1), encoded by EcSMS35_4359 or MetaCyc_GHHB_4353_MONOMER.
- H(+) + 3-phosphonato-D-glyceroyl phosphate(4-) + NADPH <-> NADP(+) + D-glyceraldehyde 3-phosphate + phosphate in the intracellular. D-glyceraldehyde-3-phosphate:NADP+ oxidoreductase (phosphorylating) (EC 1.2.1.13, 1.2.1.59), encoded by EcSMS35_1412 or EcSMS35_1756.
- H(+) + NADPH + acetaldehyde <-> ethanol + NADP(+) in the intracellular. Ethanol:NADP+ oxidoreductase (EC 1.1.1.1, 1.1.1.184, 1.1.1.191, 1.1.1.2, 1.1.1.21, 1.1.1.215, 1.1.1.263, 1.1.1.265, 1.1.1.283, 1.1.1.71, 1.1.1.72, 1.1.1.79, 1.1.1.91), encoded by EcSMS35_0387 or EcSMS35_1696 or EcSMS35_1901 or EcSMS35_2599 or EcSMS35_3917.
- H(+) + NADH(2-) + acetaldehyde <-> ethanol + NAD(+) in the intracellular. ethanol:NAD+ oxidoreductase (EC 1.1.1.1, 1.1.1.6, 1.1.1.71, 1.1.1.78), encoded by EcSMS35_0387 or EcSMS35_1696 or EcSMS35_1901 or EcSMS35_3917 or EcSMS35_2599 or MetaCyc_GHHB_1694_MONOMER or MetaCyc_GHHB_3293_MONOMER.
- 2 H(+) + 2 ferrocytochrome c + acetaldehyde <-> 2 ferricytochrome c + ethanol in the intracellular. ethanol:cytochrome c oxidoreductase (EC 1.1.2.8), encoded by EcSMS35_0387 or EcSMS35_1696 or EcSMS35_1901 or EcSMS35_2599 or EcSMS35_3917.
- 2 H(+) + 2 a reduced cytochrome cL + acetaldehyde <-> ethanol + 2 Cytochrome cL in the intracellular. ethanol:cytochrome c oxidoreductase (EC 1.1.2.7), encoded by EcSMS35_0387 or EcSMS35_1696 or EcSMS35_1901 or EcSMS35_2599 or EcSMS35_3917.
- H(+) + NADH(2-) + Enzyme N6-(lipoyl)lysine <-> dihydrolipoylprotein + NAD(+) in the intracellular. enzyme N6-(dihydrolipoyl)lysine:NAD+ oxidoreductase (EC 1.8.1.4), encoded by EcSMS35_0126 or EcSMS35_0738 or EcSMS35_0739 or EcSMS35_0124 or EcSMS35_0125.
- dihydrolipoylprotein + acetyl-CoA(4-) <-> CoA + [Dihydrolipoyllysine-residue acetyltransferase] S-acetyldihydrolipoyllysine in the intracellular. acetyl-CoA:enzyme N6-(dihydrolipoyl)lysine S-acetyltransferase (EC 2.3.1.12), encoded by EcSMS35_0125 or EcSMS35_0124 or EcSMS35_0126.
- H(+) + [Dihydrolipoyllysine-residue acetyltransferase] S-acetyldihydrolipoyllysine + Thiamine diphosphate <-> 2-Hydroxyethyl-ThPP + Enzyme N6-(lipoyl)lysine in the intracellular. R03270 (EC 1.2.4.1), encoded by EcSMS35_0124 or EcSMS35_0125 or EcSMS35_0126.
- H(+) + H(+) + pyruvate + Thiamine diphosphate <-> CO(2) + 2-Hydroxyethyl-ThPP in the intracellular. pyruvate:thiamin diphosphate acetaldehydetransferase (decarboxylating) (EC 1.2.4.1, 2.2.1.6, 4.1.1.1), encoded by EcSMS35_0124 or EcSMS35_0083 or EcSMS35_0084 or EcSMS35_4037 or EcSMS35_4038 or EcSMS35_4134 or EcSMS35_4135 or EcSMS35_0125 or EcSMS35_0126 or MetaCyc_GHHB_898_MONOMER or MetaCyc_GHHB_124_MONOMER.
- CO(2) + ADP + phosphoenolpyruvate <-> ATP + oxaloacetate in the intracellular. ATP:oxaloacetate carboxy-lyase (transphosphorylating;phosphoenolpyruvate-forming) (EC 4.1.1.49), encoded by EcSMS35_3682 or EcSMS35_4403 or MetaCyc_GHHB_3678_MONOMER.
- H(+) + oxaloacetate + GTP <-> CO(2) + GDP(2-) + phosphoenolpyruvate in the intracellular. GTP:oxaloacetate carboxy-lyase (adding GTP;phosphoenolpyruvate-forming) (EC 4.1.1.32), encoded by EcSMS35_3682 or EcSMS35_4403.
- H(+) + CO(2) + reduced ferredoxin + acetyl-CoA(4-) <-> CoA + oxidized ferredoxin + pyruvate in the intracellular. pyruvate:ferredoxin 2-oxidoreductase (CoA-acetylating) (EC 1.2.7.-, 1.2.7.1), encoded by EcSMS35_0124 or EcSMS35_0125 or EcSMS35_0126 or EcSMS35_0848 or EcSMS35_2218 or EcSMS35_3410 or EcSMS35_4398 or EcSMS35_1775.
- pyruvate + ATP <-> H(+) + ADP + phosphoenolpyruvate in the intracellular. ATP:pyruvate 2-O-phosphotransferase (EC 2.7.1.40), encoded by EcSMS35_1332 or EcSMS35_1520 or EcSMS35_2670 or EcSMS35_1489 or MetaCyc_GHHB_1330_MONOMER or MetaCyc_GHHB_1518_MONOMER.
- H2O + phosphoenolpyruvate <-> 2-phospho-D-glycerate in the intracellular. 2-phospho-D-glycerate hydro-lyase (phosphoenolpyruvate-forming) (EC 4.2.1.11), encoded by EcSMS35_2917 or MetaCyc_GHHB_2913_MONOMER.
- 3-phospho-D-glycerate <-> 2-phospho-D-glycerate in the intracellular. 2-Phospho-D-glycerate 2,3-phosphomutase (EC 5.4.2.1, 5.4.2.4), encoded by EcSMS35_0778 or EcSMS35_3949 or EcSMS35_4947 or MetaCyc_GHHB_2404_MONOMER or MetaCyc_GHHB_4936_MONOMER or MetaCyc_GHHB_776_MONOMER or MetaCyc_GHHB_3945_MONOMER.
- H(+) + CO(2) + phosphoenolpyruvate + IDP <-> ITP(3-) + oxaloacetate in the intracellular. ITP:oxaloacetate carboxy-lyase (adding ITP; phosphoenolpyruvate-forming) (EC 4.1.1.32, 4.1.1.49), encoded by EcSMS35_3682 or EcSMS35_4403.
- H(+) + NADH(2-) + pyruvate <-> (S)-lactate + NAD(+) in the intracellular. (S)-Lactate:NAD+ oxidoreductase (EC 1.1.1.27), encoded by EcSMS35_3942 or MetaCyc_GHHB_3301_MONOMER.
- H2O + acetaldehyde + NAD(+) <-> 2 H(+) + NADH(2-) + acetate in the intracellular. Acetaldehyde:NAD+ oxidoreductase (EC 1.17.1.4, 1.2.1.18, 1.2.1.19, 1.2.1.21, 1.2.1.22, 1.2.1.24, 1.2.1.28, 1.2.1.3, 1.2.1.31, 1.2.1.32, 1.2.1.36, 1.2.1.39, 1.2.1.41, 1.2.1.46, 1.2.1.47, 1.2.1.48, 1.2.1.5, 1.2.1.69, 1.2.1.8, 1.5.1.12), encoded by MetaCyc_GHHB_3911_MONOMER.
- diphosphate(3-) + AMP + acetyl-CoA(4-) <-> CoA + acetate + ATP in the intracellular. Acetate:CoA ligase (AMP-forming) (EC 6.2.1.1), encoded by EcSMS35_4531 or MetaCyc_GHHB_4522_MONOMER.
- CoA + acetate + ATP <-> acetyl-CoA(4-) + ADP + phosphate in the intracellular. Acetate:CoA ligase (ADP-forming) (EC 6.2.1.13), encoded by EcSMS35_4531.
- H(+) + D-fructofuranose 1,6-bisphosphate(4-) + ADP <-> ATP + beta-D-fructofuranose 6-phosphate(2-) in the intracellular. ATP:D-fructose-6-phosphate 1-phosphotransferase (EC 2.7.1.11), encoded by EcSMS35_1468 or EcSMS35_4356 or EcSMS35_4365 or EcSMS35_4709 or MetaCyc_GHHB_1466_MONOMER or MetaCyc_GHHB_4350_MONOMER.
- H2O + D-fructofuranose 1,6-bisphosphate(4-) <-> beta-D-fructofuranose 6-phosphate(2-) + phosphate in the intracellular. D-Fructose-1,6-bisphosphate 1-phosphohydrolase (EC 3.1.3.11), encoded by EcSMS35_4365 or EcSMS35_4709 or EcSMS35_1468 or EcSMS35_4356 or MetaCyc_GHHB_787_MONOMER or MetaCyc_GHHB_3069_MONOMER or MetaCyc_GHHB_4359_MONOMER or MetaCyc_GHHB_4700_MONOMER.
- beta-D-fructofuranose 6-phosphate(2-) <-> alpha-D-glucose 6-phosphate(2-) in the intracellular. alpha-D-Glucose 6-phosphate ketol-isomerase (EC 5.3.1.9), encoded by EcSMS35_4486 or MetaCyc_GHHB_4477_MONOMER.
- 2 H(+) + alpha-D-glucose 6-phosphate(2-) + Protein histidine <-> D-glucopyranose + Protein N(pi)-phospho-L-histidine in the intracellular. Protein-N(pai)-phosphohistidine:sugar N(pai)-phosphotransferase (EC 2.7.1.69), encoded by EcSMS35_1578 or EcSMS35_2026 or EcSMS35_2572 or EcSMS35_2961.
- 2 H(+) + arbutin 6-phosphate + Protein histidine <-> hydroquinone O-beta-D-glucopyranoside + Protein N(pi)-phospho-L-histidine in the intracellular. Protein-N(pai)-phosphohistidine:sugar N(pai)-phosphotransferase (EC 2.7.1.69), encoded by EcSMS35_2572 or EcSMS35_2839 or EcSMS35_4047.
- 2 H(+) + salicin-6-phosphate + Protein histidine <-> salicin + Protein N(pi)-phospho-L-histidine in the intracellular. Protein-N(pai)-phosphohistidine:sugar N(pai)-phosphotransferase (EC 2.7.1.69), encoded by EcSMS35_2572 or EcSMS35_2839.
- alpha-D-glucose 6-phosphate(2-) <-> alpha-D-glucose 1-phosphate(2-) in the intracellular. alpha-D-Glucose 1-phosphate 1,6-phosphomutase (EC 5.4.2.10, 5.4.2.2, 5.4.2.5, 5.4.2.6, 5.4.2.8), encoded by EcSMS35_0710 or MetaCyc_GHHB_708_MONOMER.
- H2O + alpha-D-glucose 1-phosphate(2-) <-> phosphate + alpha-D-glucose in the intracellular. alpha-D-glucose-1-phosphate phosphohydrolase (EC 3.1.3.10), encoded by EcSMS35_2122.
- beta-D-glucose <-> alpha-D-glucose in the intracellular. D-glucose 1-epimerase (EC 5.1.3.3), encoded by EcSMS35_0779 or MetaCyc_GHHB_777_MONOMER or MetaCyc_GHHB_1409_MONOMER or MetaCyc_GHHB_2695_MONOMER or MetaCyc_GHHB_4258_MONOMER.
- H(+) + alpha-D-glucose 6-phosphate(2-) + ADP <-> ATP + alpha-D-glucose in the intracellular. ATP:alpha-D-glucose 6-phosphotransferase (EC 2.7.1.1, 2.7.1.2), encoded by EcSMS35_2540.
- H2O + alpha-D-glucose 6-phosphate(2-) <-> phosphate + alpha-D-glucose in the intracellular. alpha-D-Glucose 6-phosphate phosphohydrolase (EC 3.1.3.9), encoded by EcSMS35_2540.
- an oligophosphate + alpha-D-glucose <-> an oligophosphate + alpha-D-glucose 6-phosphate(2-) in the intracellular. Polyphosphate:D-glucose 6-phosphotransferase (EC 2.7.1.63), encoded by EcSMS35_2540.
- beta-D-glucose + an oligophosphate <-> an oligophosphate + beta-D-glucose 6-phosphate(2-) in the intracellular. Polyphosphate:D-glucose 6-phosphotransferase (EC 2.7.1.63), encoded by EcSMS35_2540.
- beta-D-fructofuranose 6-phosphate(2-) <-> beta-D-glucose 6-phosphate(2-) in the intracellular. D-glucose-6-phosphate aldose-ketose-isomerase (EC 5.3.1.9), encoded by EcSMS35_4486 or MetaCyc_GHHB_4477_MONOMER.
- H(+) + beta-D-glucose 6-phosphate(2-) + ADP <-> beta-D-glucose + ATP in the intracellular. ATP:beta-D-glucose 6-phosphotransferase (EC 2.7.1.1, 2.7.1.2), encoded by EcSMS35_2540 or MetaCyc_GHHB_2538_MONOMER.
- H(+) + AMP + beta-D-glucose 6-phosphate(2-) <-> beta-D-glucose + ADP in the intracellular. ADP:D-glucose 6-phosphotransferase (EC 2.7.1.147), encoded by EcSMS35_2540.
- alpha-D-glucose 6-phosphate(2-) <-> beta-D-glucose 6-phosphate(2-) in the intracellular. alpha-D-Glucose 6-phosphate ketol-isomerase (EC 5.1.3.15, 5.3.1.9), encoded by EcSMS35_4486 or EcSMS35_1411.
- H2O + arbutin 6-phosphate <-> hydroquinone + beta-D-glucose 6-phosphate(2-) in the intracellular. Arbutin 6-phosphate glucohydrolase (EC 3.2.1.86), encoded by EcSMS35_1457 or EcSMS35_1637 or EcSMS35_2840 or EcSMS35_3034 or MetaCyc_GHHB_1635_MONOMER or MetaCyc_GHHB_1455_MONOMER or MetaCyc_GHHB_2837_MONOMER or MetaCyc_GHHB_3031_MONOMER.
- H2O + salicin-6-phosphate <-> salicyl alcohol + beta-D-glucose 6-phosphate(2-) in the intracellular. Salicin 6-phosphate glucohydrolase (EC 3.2.1.86), encoded by EcSMS35_1457 or EcSMS35_1637 or EcSMS35_2840 or EcSMS35_3034 or MetaCyc_GHHB_1635_MONOMER or MetaCyc_GHHB_1455_MONOMER or MetaCyc_GHHB_2837_MONOMER or MetaCyc_GHHB_3031_MONOMER.
- H(+) + AMP + alpha-D-glucose 6-phosphate(2-) <-> ADP + alpha-D-glucose in the intracellular. ADP:D-glucose 6-phosphotransferase (EC 2.7.1.147), encoded by EcSMS35_2540.
- alpha-D-glucose 1,6-bisphosphate(4-) + alpha-D-glucose <-> 2 alpha-D-glucose 1-phosphate(2-) in the intracellular. D-Glucose-1-phosphate:D-glucose-1-phosphate 6-phosphotransferase (EC 2.7.1.41), encoded by EcSMS35_2122.
- H(+) + AMP + D-fructofuranose 1,6-bisphosphate(4-) <-> ADP + beta-D-fructofuranose 6-phosphate(2-) in the intracellular. ADP:D-fructose-6-phosphate 1-phosphotransferase (EC 2.7.1.146), encoded by EcSMS35_1468 or EcSMS35_4356 or EcSMS35_4365 or EcSMS35_4709.
- 3-phosphonato-D-glyceroyl phosphate(4-) + ADP <-> 3-phospho-D-glycerate + ATP in the intracellular. ATP:3-phospho-D-glycerate 1-phosphotransferase (EC 2.7.2.3), encoded by EcSMS35_3063 or MetaCyc_GHHB_3060_MONOMER.

Genes: EcSMS35_0967, EcSMS35_3062, EcSMS35_3993, EcSMS35_3994, MetaCyc_GHHB_1416_MONOMER, MetaCyc_GHHB_1653_MONOMER, MetaCyc_GHHB_2397_MONOMER, MetaCyc_GHHB_3768_MONOMER, MetaCyc_GHHB_965_MONOMER, MetaCyc_GHHB_3059_MONOMER, MetaCyc_GHHB_3990_MONOMER, EcSMS35_0387, EcSMS35_1696, EcSMS35_1901, EcSMS35_3917, EcSMS35_2599, MetaCyc_GHHB_1694_MONOMER, MetaCyc_GHHB_3293_MONOMER, EcSMS35_0124, EcSMS35_0083, EcSMS35_0084, EcSMS35_4037, EcSMS35_4038, EcSMS35_4134, EcSMS35_4135, EcSMS35_0125, EcSMS35_0126, MetaCyc_GHHB_898_MONOMER, MetaCyc_GHHB_124_MONOMER, EcSMS35_1332, EcSMS35_1520, EcSMS35_2670, EcSMS35_1489, MetaCyc_GHHB_1330_MONOMER, MetaCyc_GHHB_1518_MONOMER, EcSMS35_2917, MetaCyc_GHHB_2913_MONOMER, EcSMS35_0778, EcSMS35_3949, EcSMS35_4947, MetaCyc_GHHB_2404_MONOMER, MetaCyc_GHHB_4936_MONOMER, MetaCyc_GHHB_776_MONOMER, MetaCyc_GHHB_3945_MONOMER, EcSMS35_1412, EcSMS35_1756, MetaCyc_GHHB_1410_MONOMER, MetaCyc_GHHB_1754_MONOMER, EcSMS35_4359, MetaCyc_GHHB_4353_MONOMER, EcSMS35_1468, EcSMS35_4356, EcSMS35_4365, EcSMS35_4709, MetaCyc_GHHB_1466_MONOMER, MetaCyc_GHHB_4350_MONOMER, MetaCyc_GHHB_787_MONOMER, MetaCyc_GHHB_3069_MONOMER, MetaCyc_GHHB_4359_MONOMER, MetaCyc_GHHB_4700_MONOMER, EcSMS35_1578, EcSMS35_2026, EcSMS35_2572, EcSMS35_2961, EcSMS35_4486, MetaCyc_GHHB_4477_MONOMER, EcSMS35_0710, MetaCyc_GHHB_708_MONOMER, EcSMS35_2540, MetaCyc_GHHB_2538_MONOMER, EcSMS35_1411, EcSMS35_0779, MetaCyc_GHHB_777_MONOMER, MetaCyc_GHHB_1409_MONOMER, MetaCyc_GHHB_2695_MONOMER, MetaCyc_GHHB_4258_MONOMER, EcSMS35_2122, EcSMS35_0738, EcSMS35_0739, EcSMS35_3063, MetaCyc_GHHB_3060_MONOMER, EcSMS35_2839, EcSMS35_4047, EcSMS35_1457, EcSMS35_1637, EcSMS35_2840, EcSMS35_3034, MetaCyc_GHHB_1635_MONOMER, MetaCyc_GHHB_1455_MONOMER, MetaCyc_GHHB_2837_MONOMER, MetaCyc_GHHB_3031_MONOMER, EcSMS35_3682, EcSMS35_4403, MetaCyc_GHHB_3678_MONOMER, EcSMS35_4531, MetaCyc_GHHB_4522_MONOMER, EcSMS35_3942, MetaCyc_GHHB_3301_MONOMER, EcSMS35_0848, EcSMS35_2218, EcSMS35_3410, EcSMS35_4398, EcSMS35_1775, MetaCyc_GHHB_3911_MONOMER